AGORA2 Acinetobacter baumannii MDR TJ: Cholesterol metabolism
Organism: Acinetobacter baumannii MDR TJ
3 reactions and 2 genes.

- Dimethylallyl diphosphate + Isopentenyl diphosphate → Geranyl diphosphate + Diphosphate in the cytosol. Dimethylallyltranstransferase (EC 2.5.1.1), encoded by unknown genes and ABTJ_RS03460.
- Geranyl diphosphate + Isopentenyl diphosphate → Farnesyl diphosphate + Diphosphate in the cytosol. Geranyltranstransferase (EC 2.5.1.10), encoded by unknown gene and ABTJ_RS03460 and unknown genes.
- Farnesyl diphosphate + Isopentenyl diphosphate → Diphosphate + trans,trans,cis-Geranylgeranyl diphosphate in the cytosol. Farnesyltranstransferase (Trans, Trans, Cis-Geranylgeranyl Diphosphate-Generating) (EC 2.5.1.-), encoded by ABTJ_RS07940.